Sulfur cycle - Serpentinimonas raichei
KEGG pathway cbaa01320
Organism: Serpentinimonas raichei (Prokaryotes > Bacteria > Betaproteobacteria > Serpentinimonas)
Genes are placed on KEGG's reference pathway by orthology. The organism may not use every step.
Class: Pathway map

Reactions
Sulfate => Adenylyl sulfate. ATP + Sulfate <=> Diphosphate + Adenylyl sulfate (R00529, EC 2.7.7.4). Catalysed by sulfate adenylyltransferase subunit 1: SRAA_1183; sulfate adenylyltransferase subunit 2: cysD-1 (SRAA_1182).
Sulfite => Hydrogen sulfide. Hydrogen sulfide + 3 NADP+ + 3 H2O <=> Sulfite + 3 NADPH + 3 H+ (R00858, EC 1.8.1.2). Catalysed by sulfite reductase (NADPH) hemoprotein beta-component: SRAA_1180.
Thiosulfate => Sulfate. Thiosulfate + 5 H2O + 8 Ferricytochrome c <=> 2 Sulfate + 8 Ferrocytochrome c + 10 H+ (R10151). Catalysed by sulfur-oxidizing protein SoxY: SRAA_1509; sulfur-oxidizing protein SoxZ: SRAA_1508.
Hydrogen sulfide => Sulfur. Hydrogen sulfide + 2 Ferricytochrome c <=> Sulfur + 2 Ferrocytochrome c + 2 H+ (R09499, EC 1.8.2.3). Catalysed by sulfide dehydrogenase [flavocytochrome c] flavoprotein chain: SRAA_1125; cytochrome subunit of sulfide dehydrogenase: SRAA_1124.

Modules complete in this genome
Sulfide oxidation, sulfide => sulfur (M00985)
